Folate Metabolism in an organism or community that the file does not name
Subsystem of ECOR55_model (tsuruubi/ECORMA), a genome-scale metabolic model of an organism or community that the file does not name. It holds 8 reactions and 11 genes.
The model file names no subsystems; reactions are grouped by the subsystem or pathway that their identifiers have in BiGG, VMH, KEGG or MetaCyc, so a group may be only a fragment of its pathway.

reaction | equation | compartment | EC | gene rule | PMID
Glycolaldehyde dehydrogenase | Glycolaldehyde + H2O + NAD+ -> Glycolate + 2 H+ + NADH | cytosol | 1.2.1.21 | ECOR55_cds_4357 | -
Aminomethyltransferase | 5-Formyltetrahydrofolate + H+ -> H2O + 5,10-Methenyltetrahydrofolate | cytosol | 2.1.2.10 | ECOR55_cds_1645 | -
Methenyltetrahydrofolate cyclohydrolase | H2O + 5,10-Methenyltetrahydrofolate <-> 10-Formyltetrahydrofolate + H+ | cytosol | 1.5.1.15, 3.5.4.9 | ECOR55_cds_1471 | -
Formyltetrahydrofolate deformylase | 10-Formyltetrahydrofolate + H2O -> Formate + H+ + 5,6,7,8-Tetrahydrofolate | cytosol | 3.5.1.10 | ECOR55_cds_2340 | -
Glycine Cleavage System | Glycine + NAD+ + 5,6,7,8-Tetrahydrofolate -> CO2 + 5,10-Methylenetetrahydrofolate + NADH + Ammonium | cytosol | 1.4.4.2, 1.8.1.4, 2.1.2.10 | ECOR55_cds_2580 or ECOR55_cds_3894 or (ECOR55_cds_1654 and ECOR55_cds_3894) or (ECOR55_cds_1652 and ECOR55_cds_1653 and ECOR55_cds_1654 and ECOR55_cds_3894) | -
Methylenetetrahydrofolate dehydrogenase (NADP) | 5,10-Methylenetetrahydrofolate + NADP+ <-> 5,10-Methenyltetrahydrofolate + NADPH | cytosol | 1.5.1.5 | ECOR55_cds_1471 | -
Tetrahydrofolate aminomethyltransferase | H2O + 5,10-Methenyltetrahydrofolate -> 5-Formyltetrahydrofolate + H+ | cytosol | 2.1.2.10 | ECOR55_cds_0042 | -
5,10-methylenetetrahydrofolate reductase (NADH) | 2 H+ + 5,10-Methylenetetrahydrofolate + NADH -> 5-Methyltetrahydrofolate + NAD+ | cytosol | 1.5.1.20 | ECOR55_cds_3624 | -

Genes: ECOR55_cds_1645, ECOR55_cds_2340, ECOR55_cds_4357, ECOR55_cds_2580, ECOR55_cds_3894, ECOR55_cds_1654, ECOR55_cds_1652, ECOR55_cds_1653, ECOR55_cds_1471, ECOR55_cds_3624, ECOR55_cds_0042